A KEGG organism pathway
Organism: Candidatus Phytoplasma sacchari (Prokaryotes > Bacteria > Mycoplasmatota > Phytoplasma)
Projected from a reference pathway through KEGG orthologs, so not all of it need apply to this organism.
Only part of this genome's gene assignments is listed here.

[Reaction sequence 1]
1. Acetyl-CoA <=> Acetyl phosphate. Acetyl-CoA + Orthophosphate <=> CoA + Acetyl phosphate (R00230, EC 2.3.1.8). Catalysed by putative phosphotransacetylase: pduL (O7R10_00390).
2. Acetyl phosphate <=> Acetate. ATP + Acetate <=> ADP + Acetyl phosphate (R00315, EC 2.7.2.1). Catalysed by acetate kinase: O7R10_00900.

[Reaction sequence 2 (genes listed for only part of it)]
1. ADP <=> dADP. dADP + Thioredoxin disulfide + H2O <=> Thioredoxin + ADP (R02017, EC 1.17.4.1). Catalysed by ribonucleoside-diphosphate reductase alpha chain: nrdE (O7R10_00305); ribonucleoside-diphosphate reductase beta chain: nrdF (O7R10_00580).
2. dADP <=> dATP. Reaction R01137.
3. New starting compound: GDP <=> dGDP. dGDP + Thioredoxin disulfide + H2O <=> GDP + Thioredoxin (R02019, EC 1.17.4.1). Catalysed by ribonucleoside-diphosphate reductase alpha chain: nrdE; ribonucleoside-diphosphate reductase beta chain: nrdF.
4. dGDP <=> dGTP. Reaction R01857.
5. New starting compound: CDP <=> dCDP. dCDP + Thioredoxin disulfide + H2O <=> Thioredoxin + CDP (R02024, EC 1.17.4.1). Catalysed by ribonucleoside-diphosphate reductase alpha chain: nrdE; ribonucleoside-diphosphate reductase beta chain: nrdF.
6. dCDP <=> dCTP. Reaction R02326.
7. New starting compound: UDP <=> dUDP. dUDP + Thioredoxin disulfide + H2O <=> Thioredoxin + UDP (R02018, EC 1.17.4.1). Catalysed by ribonucleoside-diphosphate reductase alpha chain: nrdE; ribonucleoside-diphosphate reductase beta chain: nrdF.
8. dUDP <=> dUTP. Reaction R02331.

[Reaction sequence 3 (genes listed for only part of it)]
1. UDP <=> dUDP. Reaction R02018 (nrdE, nrdF), as in step 7 of reaction sequence 2.
2. dUDP <=> dUTP. Reaction R02331.
3. dUTP <=> dUMP. dUTP + H2O <=> dUMP + Diphosphate (R02100, EC 3.6.1.23). Catalysed by dUTP diphosphatase: dut (O7R10_00130).
4. dUMP <=> dTMP. Reaction R02101 or R06613.
5. dTMP <=> dTDP. ATP + dTMP <=> ADP + dTDP (R02094, EC 2.7.4.9). Catalysed by dTMP kinase: tmk (O7R10_01310), tmk (O7R10_01790).
6. dTDP <=> dTTP. Reaction R02093.

[Further reactions]
- D-Glyceraldehyde 3-phosphate <=> Glycerone phosphate (R01015, EC 5.3.1.1). Catalysed by triosephosphate isomerase (TIM): tpiA (O7R10_00485).
- L-Methionine <=> S-Adenosyl-L-methionine. Orthophosphate + Diphosphate + S-Adenosyl-L-methionine <=> ATP + L-Methionine + H2O (R00177, EC 2.5.1.6). Catalysed by S-adenosylmethionine synthetase: metK (O7R10_00755).
- alpha-D-Glucose 6-phosphate <=> D-Fructose 6-phosphate (R13199, EC 5.3.1.9). Catalysed by glucose-6-phosphate isomerase: O7R10_00300.
- D-Fructose 6-phosphate <=> D-Fructose 1,6-bisphosphate. ATP + D-Fructose 6-phosphate <=> ADP + D-Fructose 1,6-bisphosphate (R00756, EC 2.7.1.11). Catalysed by 6-phosphofructokinase 1: O7R10_00290.
- Phosphoenolpyruvate <=> Pyruvate. ATP + Pyruvate <=> ADP + Phosphoenolpyruvate (R00200, EC 2.7.1.40). Catalysed by pyruvate kinase: pyk (O7R10_00745).
- Glycine <=> L-Serine. 5,10-Methylenetetrahydrofolate + Glycine + H2O <=> Tetrahydrofolate + L-Serine (R00945, EC 2.1.2.1). Catalysed by glycine hydroxymethyltransferase: O7R10_00260.
- alpha-D-Glucose 6-phosphate <=> beta-D-Glucose 6-phosphate (R02739, EC 5.3.1.9). Catalysed by glucose-6-phosphate isomerase: O7R10_00300.
- L-Glutamate <=> L-Glutamyl-tRNA(Glu). tRNA(Glu) + L-Glutamate + ATP <=> L-Glutamyl-tRNA(Glu) + Diphosphate + AMP (R05578, EC 6.1.1.24). Catalysed by nondiscriminating glutamyl-tRNA synthetase: gltX (O7R10_01585).
- Glycine <=> Ammonia. Glycine + Tetrahydrofolate + NAD+ <=> 5,10-Methylenetetrahydrofolate + Ammonia + CO2 + NADH + H+ (R01221, EC 1.4.1.27). Catalysed by dihydrolipoyl dehydrogenase: lpdA (O7R10_00550).
- Enzyme N6-(dihydrolipoyl)lysine <=> Enzyme N6-(lipoyl)lysine. Enzyme N6-(dihydrolipoyl)lysine + NAD+ <=> Enzyme N6-(lipoyl)lysine + NADH + H+ (R07618, EC 1.8.1.4). Catalysed by dihydrolipoyl dehydrogenase: lpdA.
- Thiamin monophosphate <=> Thiamine. Thiamin monophosphate + H2O <=> Thiamine + Orthophosphate (R02135, EC 3.1.3.100). Catalysed by ribosome biogenesis GTPase / thiamine phosphate phosphatase: rsgA (O7R10_02375).
- GMP <=> GDP. ATP + GMP <=> ADP + GDP (R00332, EC 2.7.4.8). Catalysed by guanylate kinase: gmk (O7R10_01490).
- UMP <=> UDP. ATP + UMP <=> ADP + UDP (R00158, EC 2.7.4.22). Catalysed by uridylate kinase: pyrH (O7R10_00115).
- Dihydrolipoylprotein <=> Lipoylprotein. Dihydrolipoylprotein + NAD+ <=> Lipoylprotein + NADH + H+ (R03815, EC 1.8.1.4). Catalysed by dihydrolipoyl dehydrogenase: lpdA.
- 1-Acyl-sn-glycerol 3-phosphate <=> Phosphatidate. Phosphatidate + CoA <=> 1-Acyl-sn-glycerol 3-phosphate + Acyl-CoA (R02241, EC 2.3.1.51). Catalysed by 1-acyl-sn-glycerol-3-phosphate acyltransferase: O7R10_00920.
- 2-Oxoadipate <=> Glutaryl-CoA. 2-Oxoadipate + CoA + NAD+ <=> Glutaryl-CoA + CO2 + NADH + H+ (R01933, EC 1.2.1.-). Catalysed by dihydrolipoyl dehydrogenase: lpdA.
- Octanoic acid <=> [Lipoyl-carrier protein E2]-N6-octanoyl-L-lysine. ATP + Octanoic acid + Lipoyl-carrier protein E2 <=> [Lipoyl-carrier protein E2]-N6-octanoyl-L-lysine + AMP + Diphosphate (R12429, EC 6.3.1.20). Catalysed by lipoate---protein ligase: O7R10_02015.
- CoA <=> Acyl-carrier protein. CoA + Apo-[acyl-carrier protein] <=> Adenosine 3',5'-bisphosphate + Acyl-carrier protein (R01625, EC 2.7.8.7). Catalysed by holo-[acyl-carrier protein] synthase: acpS (O7R10_00625).
- Propanoyl-CoA <=> Propanoyl phosphate. Propanoyl-CoA + Orthophosphate <=> Propanoyl phosphate + CoA (R00921, EC 2.3.1.8). Catalysed by putative phosphotransacetylase: pduL.
- Pyruvate <=> Acetyl-CoA. Pyruvate + CoA + NAD+ <=> Acetyl-CoA + CO2 + NADH + H+ (R00209, EC 1.2.1.104). Catalysed by pyruvate dehydrogenase E1 component subunit alpha: pdhA (O7R10_00530); pyruvate dehydrogenase E1 component subunit beta: O7R10_00535; dihydrolipoyl dehydrogenase: lpdA.
- Phosphoenolpyruvate <=> Pyruvate. Nucleoside triphosphate + Pyruvate <=> NDP + Phosphoenolpyruvate (R02320, EC 2.7.1.40). Catalysed by pyruvate kinase: pyk.
- 2-Oxoglutarate <=> Succinyl-CoA. 2-Oxoglutarate + CoA + NAD+ <=> Succinyl-CoA + CO2 + NADH + H+ (R08549, EC 1.2.1.105). Catalysed by dihydrolipoyl dehydrogenase: lpdA.
- GDP <=> GTP. GTP + Pyruvate <=> GDP + Phosphoenolpyruvate (R00430, EC 2.7.1.40). Catalysed by pyruvate kinase: pyk.
- dATP <=> dADP. dATP + Pyruvate <=> dADP + Phosphoenolpyruvate (R01138, EC 2.7.1.40). Catalysed by pyruvate kinase: pyk.
- Dimethylallyl diphosphate <=> tRNA containing 6-isopentenyladenosine. Dimethylallyl diphosphate + tRNA adenine <=> Diphosphate + tRNA containing 6-isopentenyladenosine (R01122, EC 2.5.1.75). Catalysed by tRNA dimethylallyltransferase: miaA (O7R10_00460).
- dUDP <=> dUMP. ATP + dUMP <=> ADP + dUDP (R02098, EC 2.7.4.9). Catalysed by dTMP kinase: tmk.
- L-Serine <=> 5,10-Methylenetetrahydromethanopterin. L-Serine + 5,6,7,8-Tetrahydromethanopterin <=> 5,10-Methylenetetrahydromethanopterin + Glycine + H2O (R09099, EC 2.1.2.1). Catalysed by glycine hydroxymethyltransferase: O7R10_00260.
- Thiamin diphosphate <=> Thiamin monophosphate. Thiamin diphosphate + H2O <=> Thiamin monophosphate + Orthophosphate (R00615, EC 3.6.1.-). Catalysed by ribosome biogenesis GTPase / thiamine phosphate phosphatase: rsgA.
- dGDP <=> dGTP. dGTP + Pyruvate <=> dGDP + Phosphoenolpyruvate (R01858, EC 2.7.1.40). Catalysed by pyruvate kinase: pyk.
- dGDP <=> dGMP. ATP + dGMP <=> ADP + dGDP (R02090, EC 2.7.4.8). Catalysed by guanylate kinase: gmk.
- Thymidine <=> dTMP. ATP + Thymidine <=> ADP + dTMP (R01567, EC 2.7.1.21). Catalysed by thymidine kinase: O7R10_00250.
- Propanoate <=> Propanoyl phosphate. ATP + Propanoate <=> ADP + Propanoyl phosphate (R01353, EC 2.7.2.1). Catalysed by acetate kinase: O7R10_00900.
- D-Tagatose 6-phosphate <=> D-Tagatose 1,6-bisphosphate. D-Tagatose 6-phosphate + ATP <=> D-Tagatose 1,6-bisphosphate + ADP (R03236, EC 2.7.1.11). Catalysed by 6-phosphofructokinase 1: O7R10_00290.
- D-Tagatose 6-phosphate <=> D-Tagatose 1,6-bisphosphate. CTP + D-Tagatose 6-phosphate <=> CDP + D-Tagatose 1,6-bisphosphate (R03237, EC 2.7.1.11). Catalysed by 6-phosphofructokinase 1: O7R10_00290.
- D-Tagatose 6-phosphate <=> D-Tagatose 1,6-bisphosphate. UTP + D-Tagatose 6-phosphate <=> UDP + D-Tagatose 1,6-bisphosphate (R03238, EC 2.7.1.11). Catalysed by 6-phosphofructokinase 1: O7R10_00290.
- D-Tagatose 6-phosphate <=> D-Tagatose 1,6-bisphosphate. ITP + D-Tagatose 6-phosphate <=> IDP + D-Tagatose 1,6-bisphosphate (R03239, EC 2.7.1.11). Catalysed by 6-phosphofructokinase 1: O7R10_00290.
- sn-Glycerol 3-phosphate <=> 1-Acyl-sn-glycerol 3-phosphate. Acyl phosphate + sn-Glycerol 3-phosphate <=> 1-Acyl-sn-glycerol 3-phosphate + Orthophosphate (R12241, EC 2.3.1.275). Catalysed by acyl phosphate:glycerol-3-phosphate acyltransferase: plsY (O7R10_02390).
- CDP-diacylglycerol <=> Phosphatidylglycerophosphate. CDP-diacylglycerol + sn-Glycerol 3-phosphate <=> CMP + Phosphatidylglycerophosphate (R01801, EC 2.7.8.5). Catalysed by CDP-diacylglycerol---glycerol-3-phosphate 3-phosphatidyltransferase: O7R10_00590.
- D-Glucose 6-phosphate <=> D-Fructose 6-phosphate (R00771, EC 5.3.1.9). Catalysed by glucose-6-phosphate isomerase: O7R10_00300.
- Deoxyuridine <=> dUMP. ATP + Deoxyuridine <=> ADP + dUMP (R02099, EC 2.7.1.21). Catalysed by thymidine kinase: O7R10_00250.
- beta-D-Fructose 6-phosphate <=> alpha-D-Glucose 6-phosphate. alpha-D-Glucose 6-phosphate <=> beta-D-Fructose 6-phosphate (R02740, EC 5.3.1.9). Catalysed by glucose-6-phosphate isomerase: O7R10_00300.
- Glutaminyl-tRNA <=> L-Glutamine. ATP + L-Glutamine + tRNA(Gln) <=> AMP + Diphosphate + Glutaminyl-tRNA (R03652, EC 6.1.1.18). Catalysed by glutaminyl-tRNA synthetase: glnS (O7R10_02315).
- L-Glutamyl-tRNA(Gln) <=> L-Glutamate. ATP + L-Glutamate + tRNA(Gln) <=> AMP + Diphosphate + L-Glutamyl-tRNA(Gln) (R03651, EC 6.1.1.24). Catalysed by nondiscriminating glutamyl-tRNA synthetase: gltX.
- L-Selenomethionine <=> Selenomethionyl-tRNA(Met). ATP + L-Selenomethionine + tRNA(Met) <=> AMP + Diphosphate + Selenomethionyl-tRNA(Met) (R04773, EC 6.1.1.10). Catalysed by methionyl-tRNA synthetase: metG (O7R10_01295).
- (R)-Lipoate <=> Lipoyl-AMP. ATP + (R)-Lipoate <=> Diphosphate + Lipoyl-AMP (R07770, EC 6.3.1.20). Catalysed by lipoate---protein ligase: O7R10_02015.
- (R)-Lipoate <=> Enzyme N6-(lipoyl)lysine. ATP + (R)-Lipoate + [Lipoyl-carrier protein]-L-lysine <=> Protein N6-(lipoyl)lysine + AMP + Diphosphate (R11143, EC 6.3.1.20). Catalysed by lipoate---protein ligase: O7R10_02015.
- Acyl-[acyl-carrier protein] <=> Acyl phosphate. Acyl-[acyl-carrier protein] + Orthophosphate <=> Acyl phosphate + Acyl-carrier protein (R12240, EC 2.3.1.274). Catalysed by phosphate acyltransferase: plsX (O7R10_01050).
- (R)-Lipoate <=> Lipoylprotein. ATP + (R)-Lipoate + Glycine cleavage system H <=> Lipoylprotein + AMP + Diphosphate (R12433, EC 6.3.1.20). Catalysed by lipoate---protein ligase: O7R10_02015.
- Dihydrolipoate <=> Dihydrolipoyl-AMP. ATP + Dihydrolipoate <=> Dihydrolipoyl-AMP + Diphosphate (R12434). Catalysed by lipoate---protein ligase: O7R10_02015.

The pathway described above: Metabolic pathways - Candidatus Phytoplasma sacchari
KEGG pathway psah01100
Class: Pathway map

[Modules complete in this genome]
- Phosphate acetyltransferase-acetate kinase pathway, acetyl-CoA => acetate (M00579)
